Cardiolipin Biosynthesis CL(a-13:0/i-13:0/i-15:0/i-19:0) (SMP0045751, PW046657)

Organism: Homo sapiens
Category: Disease

Description:
Cardiolipin (CL) is an important component of the inner mitochondrial membrane where it constitutes about 20% of the total lipid composition. It is essential for the optimal function of numerous enzymes that are involved in mitochondrial energy metabolism. (Wikipedia) Cardiolipin biosynthesis occurs mainly in the mitochondria, but there also exists an alternative synthesis route for CDP-diacylglycerol that takes place in the endoplasmic reticulum. This second route may supplement this pathway. All membrane-localized enzymes are coloured dark green in the image. First, dihydroxyacetone phosphate (or glycerone phosphate) from glycolysis is used by the cytosolic enzyme glycerol-3-phosphate dehydrogenase [NAD(+)] to synthesize sn-glycerol 3-phosphate. Second, the mitochondrial outer membrane enzyme glycerol-3-phosphate acyltransferase esterifies an acyl-group to the sn-1 position of sn-glycerol 3-phosphate to form 1-acyl-sn-glycerol 3-phosphate (lysophosphatidic acid or LPA). Third, the enzyme 1-acyl-sn-glycerol-3-phosphate acyltransferase converts LPA into phosphatidic acid (PA or 1,2-diacyl-sn-glycerol 3-phosphate) by esterifying an acyl-group to the sn-2 position of the glycerol backbone. PA is then transferred to the inner mitochondrial membrane to continue cardiolipin synthesis. Fourth, magnesium-dependent phosphatidate cytidylyltransferase catalyzes the conversion of PA into CDP-diacylglycerol. Fifth, CDP-diacylglycerol--glycerol-3-phosphate 3-phosphatidyltransferase synthesizes phosphatidylglycerophosphate (PGP). Sixth, phosphatidylglycerophosphatase and protein-tyrosine phosphatase dephosphorylates PGP to form phosphatidylglycerol (PG). Last, cardiolipin synthase catalyzes the synthesis of cardiolipin by transferring a phosphatidyl group from a second CDP-diacylglycerol to PG. It requires a divalent metal cation cofactor. Newly synthesized cardiolipins undergo remodeling, a process carried out by the enzyme tafazzin. A mutated tafazzin gene disrupts this post-synthetic remodeling and causes Barth syndrome (BTHS), an X-linked human disease (PMID: 16973164). BTHS patients seem to lack acyl specificity and consequently, many potential cardiolipin species can exist (PMID: 16226238).

Reactions and transport:
1. NADH + Dihydroxyacetone phosphate + Hydrogen Ion => NAD + Glycerol 3-phosphate; catalysed by Glycerol-3-phosphate dehydrogenase [NAD(+)], cytoplasmic (GPD1)
2. Anteisotridecanoyl-CoA + Glycerol 3-phosphate => Coenzyme A + LPA(a-13:0/0:0); catalysed by Glycerol-3-phosphate acyltransferase 1, mitochondrial (GPAM)
3. LPA(a-13:0/0:0) + Isotridecanoyl-CoA => Coenzyme A + PA(a-13:0/i-13:0); catalysed by 1-acyl-sn-glycerol-3-phosphate acyltransferase epsilon (AGPAT5)
4. Cytidine triphosphate + PA(a-13:0/i-13:0) => CDP-DG(a-13:0/i-13:0) + Pyrophosphate; catalysed by Phosphatidate cytidylyltransferase 2 (CDS2); EC 2.7.7.41
5. CDP-DG(a-13:0/i-13:0) + Glycerol 3-phosphate => Cytidine monophosphate + PGP(a-13:0/i-13:0); catalysed by CDP-diacylglycerol--glycerol-3-phosphate 3-phosphatidyltransferase, mitochondrial (PGS1); EC 2.7.8.5
6. PGP(a-13:0/i-13:0) + Water => PG(a-13:0/i-13:0) + Phosphate; catalysed by Phosphatidylglycerophosphatase and protein-tyrosine phosphatase 1 (PTPMT1)
7. CDP-DG(i-15:0/i-19:0) + PG(a-13:0/i-13:0) => Cytidine monophosphate + CL(a-13:0/i-13:0/i-15:0/i-19:0); catalysed by Cardiolipin synthase (CRLS1)

Linked pathways:
Glycolysis via Dihydroxyacetone phosphate

Proteins:
Phosphatidate cytidylyltransferase 2 (CDS2, O95674); Cardiolipin synthase (CRLS1, Q9UJA2); CDP-diacylglycerol--glycerol-3-phosphate 3-phosphatidyltransferase, mitochondrial (PGS1, Q32NB8); Glycerol-3-phosphate acyltransferase 1, mitochondrial (GPAM, Q9HCL2); Glycerol-3-phosphate dehydrogenase [NAD(+)], cytoplasmic (GPD1, P21695); Phosphatidylglycerophosphatase and protein-tyrosine phosphatase 1 (PTPMT1, Q8WUK0); 1-acyl-sn-glycerol-3-phosphate acyltransferase epsilon (AGPAT5, Q9NUQ2)

Metabolites:
Anteisotridecanoyl-CoA; CDP-DG(a-13:0/i-13:0); CDP-DG(i-15:0/i-19:0); CL(a-13:0/i-13:0/i-15:0/i-19:0); Coenzyme A; Cytidine monophosphate; Cytidine triphosphate; Dihydroxyacetone phosphate; Glycerol 3-phosphate; Hydrogen Ion; Isotridecanoyl-CoA; LPA(a-13:0/0:0); NAD; NADH; PA(a-13:0/i-13:0); PG(a-13:0/i-13:0); PGP(a-13:0/i-13:0); Phosphate; Pyrophosphate; Water

References:
PMID 16678169, PMID 21173190, PMID 22409430, PMID 18238778, PMID 16460752, PMID 24549054, PMID 7772607, PMID 14702039, PMID 17974005